Transport, extracellular in Aliivibrio fischeri ES114
Subsystem of KBase model GCF_000011805.1, a genome-scale metabolic model of Aliivibrio fischeri ES114. It holds 5 reactions and 3 genes.
The model file names no subsystems; reactions are grouped by the subsystem or pathway that their identifiers have in BiGG, VMH, KEGG or MetaCyc, so a group may be only a fragment of its pathway.

- L-Proline [extracellular space] + Na+ [extracellular space] <-> L-Proline [cytosol] + Na+ [cytosol]. Na+/Proline-L symporter, encoded by putP.
- Phosphate [extracellular space] + 3 Na+ [extracellular space] <-> Phosphate [cytosol] + 3 Na+ [cytosol]. phosphate transport in/out via three Na+ symporter (EC 2.A.58.-.-), encoded by VF_RS02345.
- 2 Phosphate [cytosol] + L-Fucose 1-phosphate [extracellular space] <-> 2 Phosphate [extracellular space] + L-Fucose 1-phosphate [cytosol]. Fucose 1-phosphate transport via phosphate antiport, encoded by uhpT.
- 2 Phosphate [cytosol] + D-mannose-6-phosphate [extracellular space] <-> 2 Phosphate [extracellular space] + D-mannose-6-phosphate [cytosol]. Mannose-6-phosphate transport via phosphate antiport, encoded by uhpT.
- Ca2+ [extracellular space] + H+ [cytosol] -> Ca2+ [cytosol] + H+ [extracellular space]. calcium transport in/out via proton antiporter (EC 2.A.19.-.-), no gene assigned.